Pathway: DNA replication - Bacillus subtilis QB928
KEGG pathway bsq03030
Organism: Bacillus subtilis QB928 (Prokaryotes > Bacteria > Bacilli > Bacillus)
The steps and any description are KEGG's general ones. This genome's genes are matched to them by orthology.
Class: Genetic Information Processing > Replication and repair

[Genes]
  yorL (B657_20340): Putative DNA polymerase [K02337; EC 2.7.7.7]
  dnaE (B657_29230): DNA polymerase III (alpha subunit) [K02337; EC 2.7.7.7]
  polC (B657_16580): DNA polymerase III (alpha subunit) [K03763; EC 2.7.7.7]
  dnaX (B657_00190): DNA polymerase III (gamma and tau subunits) [K02343; EC 2.7.7.7]
  holB (B657_00310): DNA polymerase III delta' subunit [K02341; EC 2.7.7.7]
  dnaN (B657_00020): DNA polymerase III (beta subunit) [K02338; EC 2.7.7.7]
  dnaC (B657_40440): Replicative DNA helicase [K02314; EC 5.6.2.3]
  dnaG (B657_25210): DNA primase [K02316; EC 2.7.7.101]
  ssbB (B657_36310): Single-strand DNA-binding protein [K03111]
  ssbA (B657_40900): Single-strand DNA-binding protein [K03111]
  ypeP (B657_21970): Ribonuclease [K03469; EC 3.1.26.4]
  ypdQ (B657_21990): Putative RNA binding protein [K03469; EC 3.1.26.4]
  rnhB (B657_16060): Ribonuclease HII [K03470; EC 3.1.26.4]
  rnhC (B657_28620): Ribonuclease HIII [K03471; EC 3.1.26.4]
  polA (B657_29090): DNA polymerase I [K02335; EC 2.7.7.7]
  ligA (B657_06620): DNA ligase [K01972; EC 6.5.1.2]
